Purine catabolism in Escherichia coli KTE205
Subsystem of AGORA2 Escherichia coli KTE205, a genome-scale metabolic model of Escherichia coli KTE205, version 2.01. It holds 16 reactions and 27 genes.

1. 5aizc decarboxylase (5AIZCDC), EC 4.1.1.21
   5-amino-1-(5-phospho-D-ribosyl)imidazole-4-carboxylate + proton -> 5-amino-1-(5-phospho-D-ribosyl)imidazole + Carbon dioxide  (cytosol)
   Genes: (A15K_RS22470 and A15K_RS22465) or A15K_RS22470 or A15K_RS22465

2. 5-Hydroxyisourate amidohydrolase (5HISAH)
   5-Hydroxyisourate + Water <-> 5-Hydroxy-2-oxo-4-ureido-2,5-dihydro-1H-imidazole-5-carboxylate + proton  (cytosol)
   Genes: A15K_RS20160 or WP_000126543.1

3. Adenosine Deaminase (ADA), EC 3.5.4.4
   Adenosine + Water + proton -> Inosine + Ammonium  (cytosol)
   Genes: A15K_RS17295 or WP_000567511.1

4. Purine-Nucleoside Phosphorylase (Inosine) (PUNP5), EC 2.4.2.1, 2.4.2.15
   Inosine + hydrogenphosphate <-> Hypoxanthine + alpha-D-Ribose 1-phosphate  (cytosol)
   Genes: A15K_RS01125 or A15K_RS12485 or (WP_000224879.1 or WP_000283875.1)

5. Purine-Nucleoside Phosphorylase (Deoxyinosine) (PUNP6), EC 2.4.2.1, 2.4.2.4
   Deoxyinosine + hydrogenphosphate <-> 2-Deoxy-D-ribose 1-phosphate + Hypoxanthine  (cytosol)
   Genes: A15K_RS01125 or A15K_RS12485 or (WP_000224879.1 or WP_000283875.1)

6. Purine-Nucleoside Phosphorylase (Deoxyadenosine) (PUNP2), EC 2.4.2.1
   2-deoxyadenosine + hydrogenphosphate <-> 2-Deoxy-D-ribose 1-phosphate + Adenine  (cytosol)
   Genes: A15K_RS01125 or A15K_RS12485 or (WP_000224879.1 or WP_000283875.1)

7. Purine-Nucleoside Phosphorylase (Deoxyguanosine) (PUNP4), EC 2.4.2.1, 2.4.2.4
   Deoxyguanosine + hydrogenphosphate <-> 2-Deoxy-D-ribose 1-phosphate + Guanine  (cytosol)
   Genes: A15K_RS01125 or A15K_RS12485 or (WP_000224879.1 or WP_000283875.1)

8. Guanine Deaminase (GUAD), EC 3.5.4.3
   Guanine + Water + proton -> Ammonium + Xanthine  (cytosol)
   Genes: (A15K_RS10245 or WP_001539542.1) or (A15K_RS17295 or WP_000567511.1)

9. Xanthine phosphoribosyltransferase, reversible (XPPTr), EC 2.4.2.22, 2.4.2.8
   Diphosphate + Xanthosine 5-phosphate <-> 5-Phospho-alpha-D-ribose 1-diphosphate + Xanthine  (cytosol)
   Genes: A15K_RS00420 or A15K_RS23590 or WP_001291991.1

10. Xanthine:NAD+ Oxidoreductase (r0502), EC 1.17.1.4
   Water + Nicotinamide adenine dinucleotide + Xanthine -> proton + Nicotinamide adenine dinucleotide - reduced + Urate  (cytosol)
   Genes: A15K_RS10320 and A15K_RS10325 and A15K_RS10330

11. Purine-Nucleoside Phosphorylase (Guanosine) (PUNP3), EC 2.4.2.1, 2.4.2.15
   Guanosine + hydrogenphosphate <-> Guanine + alpha-D-Ribose 1-phosphate  (cytosol)
   Genes: A15K_RS01125 or A15K_RS12485 or (WP_000283875.1 or WP_000224879.1)

12. Purine nucleoside:orthophosphate ribosyltransferase (PNSDOPRT)
   Nebularine + hydrogenphosphate <-> Purine + alpha-D-Ribose 1-phosphate  (cytosol)
   Genes: WP_000224879.1 or WP_000283875.1

13. adenosine hydrolase (ADNUC), EC 3.2.2.8
   Adenosine + Water -> Adenine + D-ribose  (cytosol)
   Genes: A15K_RS00895 or A15K_RS14145

14. 5-Nucleotidase (IMP) (NTD11), EC 3.1.3.5, 3.1.3.99
   Water + IMP -> Inosine + hydrogenphosphate  (cytosol)
   Genes: A15K_RS03850 or A15K_RS03855 or A15K_RS03840 or A15K_RS22665

15. ureidoglycolate dehydrogenase (URDGLYCD), EC 1.1.1.154
   Nicotinamide adenine dinucleotide + (-)-Ureidoglycolate -> proton + Nicotinamide adenine dinucleotide - reduced + Oxalureate  (cytosol)
   Genes: (WP_000703882.1 or WP_001539717.1 or A15K_RS22495) or (WP_001539717.1 or WP_000703882.1 or A15K_RS22495)

16. (S)-urdglyc[c]:nad[c]P+ oxidoreductase (URDGLYCR), EC 1.1.1.154
   Nicotinamide adenine dinucleotide phosphate + (-)-Ureidoglycolate <-> proton + Nicotinamide adenine dinucleotide phosphate - reduced + Oxalureate  (cytosol)
   Genes: (A15K_RS22495 or WP_000703882.1 or WP_001539717.1) or (WP_000703882.1 or WP_001539717.1 or A15K_RS22495)